Pathway: Biosynthesis of secondary metabolites - Legionella pneumophila subsp. pneumophila Philadelphia 1 (serogroup 1) (part 2 of 2)
KEGG pathway lpn01110
Organism: Legionella pneumophila subsp. pneumophila Philadelphia 1 (serogroup 1) (Prokaryotes > Bacteria > other Gammaproteobacteria > Legionella)
The steps and any description are KEGG's general ones. This genome's genes are matched to them by orthology.

## Further reactions
* Pyruvate <=> Acetyl-CoA. 2 Reduced ferredoxin + Acetyl-CoA + CO2 + 2 H+ <=> 2 Oxidized ferredoxin + Pyruvate + CoA (R01196, EC 1.2.7.11). Catalysed by 2-oxoglutarate/2-oxoacid ferredoxin oxidoreductase subunit alpha: lpg0947; 2-oxoglutarate/2-oxoacid ferredoxin oxidoreductase subunit beta: korB (lpg0948).
* 4-Coumarate <=> 4-Hydroxystyrene. 4-Coumarate <=> 4-Hydroxystyrene + CO2 (R02952, EC 4.1.1.102). Catalysed by flavin prenyltransferase: lpg2883.
* Sinapyl alcohol <=> Syringyl lignin (R03919, EC 1.11.1.21). Catalysed by catalase-peroxidase: lpg0194, lpg2389.
* Dopamine <=> 3,4-Dihydroxyphenylacetaldehyde. Dopamine + H2O + Oxygen <=> 3,4-Dihydroxyphenylacetaldehyde + Ammonia + Hydrogen peroxide (R04300, EC 1.4.3.21). Catalysed by primary-amine oxidase: tynA (lpg2910).
* L-Tyrosine <=> 3-(4-Hydroxyphenyl)pyruvate. L-Tyrosine + 2-Oxoglutarate <=> 3-(4-Hydroxyphenyl)pyruvate + L-Glutamate (R00734, EC 2.6.1.1, 2.6.1.9). Catalysed by aspartate aminotransferase: aatA, lpg2532; histidinol-phosphate aminotransferase: hisC, hisC2.
* Coniferyl alcohol <=> Guaiacyl lignin (R02596, EC 1.11.1.21). Catalysed by catalase-peroxidase: lpg0194, lpg2389.
* 4-Coumaryl alcohol <=> p-Hydroxyphenyl lignin (R04007, EC 1.11.1.21). Catalysed by catalase-peroxidase: lpg0194, lpg2389.
* Dimethylallyl diphosphate <=> tRNA containing 6-isopentenyladenosine. Dimethylallyl diphosphate + tRNA adenine <=> Diphosphate + tRNA containing 6-isopentenyladenosine (R01122, EC 2.5.1.75). Catalysed by tRNA dimethylallyltransferase: miaA (lpg2696).
* Menaquinone <=> Menaquinol. Menaquinone + H+ + NADH <=> Menaquinol + NAD+ (R02964, EC 1.6.5.2). Catalysed by NAD(P)H dehydrogenase (quinone): wrbA (lpg0646).
* Phylloquinol <=> Phylloquinone. Phylloquinone + NADH + H+ <=> Phylloquinol + NAD+ (R03816, EC 1.6.5.2). Catalysed by NAD(P)H dehydrogenase (quinone): wrbA.
* L-Valine <=> 3-Methyl-2-oxobutanoic acid. L-Valine + H2O + NAD+ <=> 3-Methyl-2-oxobutanoic acid + Ammonia + NADH + H+ (R01434, EC 1.4.1.9). Catalysed by leucine dehydrogenase: lpg2276.
* L-Isoleucine <=> (S)-3-Methyl-2-oxopentanoic acid. L-Isoleucine + NAD+ + H2O <=> (S)-3-Methyl-2-oxopentanoic acid + Ammonia + NADH + H+ (R02196, EC 1.4.1.9). Catalysed by leucine dehydrogenase: lpg2276.
* 2-Oxoglutarate <=> Succinyl-CoA. 2 Reduced ferredoxin + Succinyl-CoA + CO2 + 2 H+ <=> 2 Oxidized ferredoxin + 2-Oxoglutarate + CoA (R01197, EC 1.2.7.11, 1.2.7.3). Catalysed by 2-oxoglutarate/2-oxoacid ferredoxin oxidoreductase subunit alpha: lpg0947; 2-oxoglutarate/2-oxoacid ferredoxin oxidoreductase subunit beta: korB.
* 2-Oxoglutarate <=> Succinyl-CoA. 2-Oxoglutarate + CoA + NAD+ <=> Succinyl-CoA + CO2 + NADH + H+ (R08549, EC 1.2.1.105). Catalysed by 2-oxoglutarate dehydrogenase E1 component: sucA (lpg0532); dihydrolipoyl dehydrogenase: lpdA; 2-oxoglutarate dehydrogenase E2 component (dihydrolipoamide succinyltransferase): sucB (lpg0533).
* L-Glutamate <=> L-Glutamyl 5-phosphate. ATP + L-Glutamate <=> ADP + L-Glutamyl 5-phosphate (R00239, EC 2.7.2.11). Catalysed by glutamate 5-kinase: proB (lpg1610).
* Uroporphyrinogen I <=> Coproporphyrinogen I. Uroporphyrinogen I <=> Coproporphyrinogen I + 4 CO2 (R04972, EC 4.1.1.37). Catalysed by uroporphyrinogen decarboxylase: hemE.
* Heme <=> Heme O. Heme + H2O + trans,trans-Farnesyl diphosphate <=> Heme O + Diphosphate (R07411, EC 2.5.1.141). Catalysed by heme o synthase: lpg0412.
* Heme O <=> Heme A. Heme O + H2O + 2 Acceptor <=> Heme A + 2 Reduced acceptor (R07412, EC 1.17.99.9). Catalysed by heme a synthase: lpg0411.
* Heme <=> Biliverdin. Heme + 6 Reduced ferredoxin + 3 Oxygen + 6 H+ <=> Biliverdin + Fe2+ + CO + 6 Oxidized ferredoxin + 3 H2O (R11579, EC 1.14.15.20). Catalysed by heme oxygenase (biliverdin-producing, ferredoxin): lpg0229.
* 3-Phospho-D-glycerate <=> 3-Phospho-D-glyceroyl phosphate. ATP + 3-Phospho-D-glycerate <=> ADP + 3-Phospho-D-glyceroyl phosphate (R01512, EC 2.7.2.3). Catalysed by phosphoglycerate kinase: pgk (lpg0137).
* L-Serine <=> Pyruvate. L-Serine <=> Pyruvate + Ammonia (R00220, EC 4.3.1.17). Catalysed by L-serine dehydratase: sda-2 (lpg0790).
* O-Phospho-L-serine <=> 3-Phosphonooxypyruvate. O-Phospho-L-serine + 2-Oxoglutarate <=> 3-Phosphonooxypyruvate + L-Glutamate (R04173, EC 2.6.1.52). Catalysed by phosphoserine aminotransferase: serC (lpg1418).
* L-Cystathionine <=> L-Homocysteine. L-Cystathionine + H2O <=> L-Homocysteine + Ammonia + Pyruvate (R01286, EC 4.4.1.13). Catalysed by cysteine-S-conjugate beta-lyase: metC (lpg0890).
* 2-Phospho-D-glycerate <=> Phosphoenolpyruvate. 2-Phospho-D-glycerate <=> Phosphoenolpyruvate + H2O (R00658, EC 4.2.1.11). Catalysed by enolase 1/2/3: eno (lpg2037).
* 2-Phospho-D-glycerate <=> 3-Phospho-D-glycerate (R01518, EC 5.4.2.12). Catalysed by 2,3-bisphosphoglycerate-independent phosphoglycerate mutase: pgm (lpg0501).
* Ammonia <=> L-Glutamine. L-Glutamine + H2O <=> L-Glutamate + Ammonia (R00256, EC 3.5.1.2, 6.3.5.5). Catalysed by glutaminase: lpg0241; carbamoyl-phosphate synthase large subunit: carB; carbamoyl-phosphate synthase small subunit: lpg2023; phosphoribosylformylglycinamidine synthase subunit PurQ / glutaminase: purQ (lpg1676).
* L-Proline <=> (S)-1-Pyrroline-5-carboxylate. L-Proline + NAD+ <=> (S)-1-Pyrroline-5-carboxylate + NADH + H+ (R01248, EC 1.5.1.2). Catalysed by pyrroline-5-carboxylate reductase: proC (lpg2015).
* L-Proline <=> (S)-1-Pyrroline-5-carboxylate. L-Proline + NADP+ <=> (S)-1-Pyrroline-5-carboxylate + NADPH + H+ (R01251, EC 1.5.1.2). Catalysed by pyrroline-5-carboxylate reductase: proC.
* L-Proline <=> (S)-1-Pyrroline-5-carboxylate. L-Proline + Quinone <=> (S)-1-Pyrroline-5-carboxylate + Hydroquinone (R01253, EC 1.5.5.2). Catalysed by RHH-type transcriptional regulator, proline utilization regulon repressor / proline dehydrogenase / delta 1-pyrroline-5-carboxylate dehydrogenase: putA (lpg1696).
* ATP + Glycerol <=> ADP + sn-Glycerol 3-phosphate (R00847, EC 2.7.1.30). Catalysed by glycerol kinase: lpg1414.
* CDP-diacylglycerol <=> Phosphatidylserine. CDP-diacylglycerol + L-Serine <=> CMP + Phosphatidylserine (R01800, EC 2.7.8.8). Catalysed by CDP-diacylglycerol---serine O-phosphatidyltransferase: lpg0474.
* Phosphatidylserine <=> Phosphatidylethanolamine. Phosphatidylserine <=> Phosphatidylethanolamine + CO2 (R02055, EC 4.1.1.65). Catalysed by phosphatidylserine decarboxylase: psd (lpg2974).
* Phosphatidate <=> CDP-diacylglycerol. CTP + Phosphatidate <=> Diphosphate + CDP-diacylglycerol (R01799, EC 2.7.7.41). Catalysed by phosphatidate cytidylyltransferase: cdsA (lpg0504).
* CDP-diacylglycerol <=> Phosphatidylcholine. CDP-diacylglycerol + Choline <=> CMP + Phosphatidylcholine (R05794, EC 2.7.8.24). Catalysed by phosphatidylcholine synthase: lpg1584.
* Phosphatidate <=> 1-Acyl-sn-glycerol 3-phosphate. Phosphatidate + CoA <=> 1-Acyl-sn-glycerol 3-phosphate + Acyl-CoA (R02241, EC 2.3.1.51). Catalysed by 1-acyl-sn-glycerol-3-phosphate acyltransferase: plsC (lpg0551).
* Phosphatidylethanolamine <=> Phosphatidyl-N-methylethanolamine. S-Adenosyl-L-methionine + Phosphatidylethanolamine <=> S-Adenosyl-L-homocysteine + Phosphatidyl-N-methylethanolamine (R02056, EC 2.1.1.17). Catalysed by phosphatidylethanolamine/phosphatidyl-N-methylethanolamine N-methyltransferase: pmtA (lpg2158).
* Phosphatidyl-N-methylethanolamine <=> Phosphatidyl-N-dimethylethanolamine. S-Adenosyl-L-methionine + Phosphatidyl-N-methylethanolamine <=> S-Adenosyl-L-homocysteine + Phosphatidyl-N-dimethylethanolamine (R03424, EC 2.1.1.71). Catalysed by phosphatidylethanolamine/phosphatidyl-N-methylethanolamine N-methyltransferase: pmtA.
* Phosphatidyl-N-dimethylethanolamine <=> Phosphatidylcholine. S-Adenosyl-L-methionine + Phosphatidyl-N-dimethylethanolamine <=> S-Adenosyl-L-homocysteine + Phosphatidylcholine (R01320, EC 2.1.1.71). Catalysed by phosphatidylethanolamine/phosphatidyl-N-methylethanolamine N-methyltransferase: pmtA.
* ADP <=> ATP. ATP + NDP <=> ADP + Nucleoside triphosphate (R00331, EC 2.7.4.6). Catalysed by nucleoside-diphosphate kinase: ndk (lpg1548).
* L-Glutamate 5-semialdehyde <=> L-Glutamyl 5-phosphate. L-Glutamate 5-semialdehyde + Orthophosphate + NADP+ <=> L-Glutamyl 5-phosphate + NADPH + H+ (R03313, EC 1.2.1.41). Catalysed by glutamate-5-semialdehyde dehydrogenase: lpg1609.
* N-Methylputrescine <=> 1-Methylpyrrolinium. N-Methylputrescine + Oxygen + H+ <=> 1-Methylpyrrolinium + Hydrogen peroxide + Ammonia (R04027, EC 1.4.3.21). Catalysed by primary-amine oxidase: tynA.
* sn-Glycerol 3-phosphate <=> Glycerone phosphate. sn-Glycerol 3-phosphate + NAD+ <=> Glycerone phosphate + NADH + H+ (R00842, EC 1.1.1.94). Catalysed by glycerol-3-phosphate dehydrogenase (NAD(P)+): gpsA (lpg2309).
* sn-Glycerol 3-phosphate <=> Glycerone phosphate. sn-Glycerol 3-phosphate + NADP+ <=> Glycerone phosphate + NADPH + H+ (R00844, EC 1.1.1.94). Catalysed by glycerol-3-phosphate dehydrogenase (NAD(P)+): gpsA.
* sn-Glycerol 3-phosphate <=> Glycerone phosphate. sn-Glycerol 3-phosphate + FAD <=> Glycerone phosphate + FADH2 (R00848, EC 1.1.5.3). Catalysed by glycerol-3-phosphate dehydrogenase: glpD (lpg1413).
* sn-Glycerol 3-phosphate <=> 1-Acyl-sn-glycerol 3-phosphate. Acyl phosphate + sn-Glycerol 3-phosphate <=> 1-Acyl-sn-glycerol 3-phosphate + Orthophosphate (R12241, EC 2.3.1.275). Catalysed by acyl phosphate:glycerol-3-phosphate acyltransferase: lpg2356.
* D-Ribulose 5-phosphate <=> D-Xylulose 5-phosphate (R01529, EC 5.1.3.1). Catalysed by ribulose-phosphate 3-epimerase: rpe (lpg0664).
* 2-Polyprenyl-6-methoxyphenol <=> 2-Polyprenyl-6-methoxy-1,4-benzoquinone. 2-Polyprenyl-6-methoxyphenol + Oxygen <=> 2-Polyprenyl-6-methoxy-1,4-benzoquinone + H2O (R08773, EC 1.14.13.-). Catalysed by 2-octaprenyl-6-methoxyphenol hydroxylase: ubiH.
* 2-Polyprenyl-6-methoxy-1,4-benzoquinone <=> 2-Polyprenyl-3-methyl-6-methoxy-1,4-benzoquinone. 2-Polyprenyl-6-methoxy-1,4-benzoquinone + S-Adenosyl-L-methionine <=> 2-Polyprenyl-3-methyl-6-methoxy-1,4-benzoquinone + S-Adenosyl-L-homocysteine (R08774). Catalysed by demethylmenaquinone methyltransferase / 2-methoxy-6-polyprenyl-1,4-benzoquinol methylase: lpg2903.
* 2-Polyprenyl-3-methyl-6-methoxy-1,4-benzoquinone <=> 2-Polyprenyl-3-methyl-5-hydroxy-6-methoxy-1,4-benzoquinone. 2-Polyprenyl-3-methyl-6-methoxy-1,4-benzoquinone + Reduced acceptor + Oxygen <=> 2-Polyprenyl-3-methyl-5-hydroxy-6-methoxy-1,4-benzoquinone + Acceptor + H2O (R08775, EC 1.14.13.-). Catalysed by 3-demethoxyubiquinol 3-hydroxylase: lpg0028.
* D-Fructose 6-phosphate <=> D-Fructose 1,6-bisphosphate. ATP + D-Fructose 6-phosphate <=> ADP + D-Fructose 1,6-bisphosphate (R00756, EC 2.7.1.11). Catalysed by ATP-dependent phosphofructokinase / diphosphate-dependent phosphofructokinase: lpg1913.
* D-Fructose 1,6-bisphosphate <=> Glycerone phosphate + D-Glyceraldehyde 3-phosphate (R01068, EC 4.1.2.13). Catalysed by fructose-bisphosphate aldolase, class I: lpg0470.
* D-Glyceraldehyde 3-phosphate <=> Glycerone phosphate (R01015, EC 5.3.1.1). Catalysed by triosephosphate isomerase (TIM): tpiA (lpg2792).
* D-Glyceraldehyde 3-phosphate <=> 3-Phospho-D-glyceroyl phosphate. D-Glyceraldehyde 3-phosphate + Orthophosphate + NAD+ <=> 3-Phospho-D-glyceroyl phosphate + NADH + H+ (R01061, EC 1.2.1.12). Catalysed by glyceraldehyde 3-phosphate dehydrogenase (phosphorylating): gap (lpg0138).
* D-Glyceraldehyde 3-phosphate + D-Fructose 6-phosphate <=> D-Erythrose 4-phosphate + D-Xylulose 5-phosphate. D-Fructose 6-phosphate + D-Glyceraldehyde 3-phosphate <=> D-Erythrose 4-phosphate + D-Xylulose 5-phosphate (R01067, EC 2.2.1.1). Catalysed by transketolase: tktA (lpg0139).
* D-Glyceraldehyde 3-phosphate + Sedoheptulose 7-phosphate <=> D-Xylulose 5-phosphate + D-Ribose 5-phosphate. Sedoheptulose 7-phosphate + D-Glyceraldehyde 3-phosphate <=> D-Ribose 5-phosphate + D-Xylulose 5-phosphate (R01641, EC 2.2.1.1). Catalysed by transketolase: tktA.
* D-Ribose 5-phosphate <=> 5-Phospho-alpha-D-ribose 1-diphosphate. ATP + D-Ribose 5-phosphate <=> AMP + 5-Phospho-alpha-D-ribose 1-diphosphate (R01049, EC 2.7.6.1). Catalysed by ribose-phosphate pyrophosphokinase: prsA (lpg0543), lpg1023.
* D-Ribose 5-phosphate <=> D-Ribulose 5-phosphate (R01056, EC 5.3.1.6). Catalysed by ribose 5-phosphate isomerase A: rpiA (lpg0094).
* D-Fructose 6-phosphate <=> D-Fructose 1,6-bisphosphate. Diphosphate + D-Fructose 6-phosphate <=> Orthophosphate + D-Fructose 1,6-bisphosphate (R00764, EC 2.7.1.90). Catalysed by ATP-dependent phosphofructokinase / diphosphate-dependent phosphofructokinase: lpg1913.
* 2-Oxoadipate <=> Glutaryl-CoA. 2-Oxoadipate + CoA + NAD+ <=> Glutaryl-CoA + CO2 + NADH + H+ (R01933, EC 1.2.1.-). Catalysed by dihydrolipoyl dehydrogenase: lpdA; 2-oxoglutarate dehydrogenase E2 component (dihydrolipoamide succinyltransferase): sucB.
* Glutaryl-CoA <=> Crotonoyl-CoA. Glutaryl-CoA + Electron-transferring flavoprotein <=> Crotonoyl-CoA + Reduced electron-transferring flavoprotein + CO2 (R02488, EC 1.3.8.6). Catalysed by glutaryl-CoA dehydrogenase: gcdH (lpg2580).
* Indole <=> L-Tryptophan. L-Serine + Indole <=> L-Tryptophan + H2O (R00674, EC 4.2.1.20). Catalysed by tryptophan synthase alpha chain: trpA; tryptophan synthase beta chain: lpg1304.
* L-Arginine <=> Agmatine. L-Arginine <=> Agmatine + CO2 (R00566, EC 4.1.1.19). Catalysed by arginine decarboxylase: speA (lpg0006).
* Agmatine <=> N-Carbamoylputrescine. Agmatine + H2O <=> N-Carbamoylputrescine + Ammonia (R01416, EC 3.5.3.12). Catalysed by agmatine deiminase: lpg0005.
* Isocitrate <=> Oxalosuccinate. Isocitrate + NADP+ <=> Oxalosuccinate + NADPH + H+ (R01899, EC 1.1.1.42). Catalysed by isocitrate dehydrogenase: icd (lpg0816).
* Oxalosuccinate <=> 2-Oxoglutarate. Oxalosuccinate <=> 2-Oxoglutarate + CO2 (R00268, EC 1.1.1.42). Catalysed by isocitrate dehydrogenase: icd.
* (S)-Malate <=> Fumarate. (S)-Malate <=> Fumarate + H2O (R01082, EC 4.2.1.2). Catalysed by fumarate hydratase, class II: fum (lpg2937).
* D-Glucose 1-phosphate <=> alpha-D-Glucose 6-phosphate (R00959, EC 5.4.2.2). Catalysed by phosphomannomutase / phosphoglucomutase: lpg2486.
* alpha-D-Glucose 6-phosphate <=> beta-D-Glucose 6-phosphate (R02739, EC 5.3.1.9). Catalysed by glucose-6-phosphate isomerase: pgi (lpg0759).
* beta-D-Glucose 6-phosphate <=> D-Glucono-1,5-lactone 6-phosphate. beta-D-Glucose 6-phosphate + NADP+ <=> D-Glucono-1,5-lactone 6-phosphate + NADPH + H+ (R02736, EC 1.1.1.363, 1.1.1.49). Catalysed by glucose-6-phosphate 1-dehydrogenase: zwf (lpg0416).
* D-Glucono-1,5-lactone 6-phosphate <=> 6-Phospho-D-gluconate. D-Glucono-1,5-lactone 6-phosphate + H2O <=> 6-Phospho-D-gluconate (R02035, EC 3.1.1.31). Catalysed by 6-phosphogluconolactonase: pgl (lpg0417).
* beta-D-Glucose 6-phosphate <=> D-Glucono-1,5-lactone 6-phosphate. beta-D-Glucose 6-phosphate + NAD+ <=> D-Glucono-1,5-lactone 6-phosphate + NADH + H+ (R10907, EC 1.1.1.363). Catalysed by glucose-6-phosphate 1-dehydrogenase: zwf.
* alpha-D-Glucose 6-phosphate <=> beta-D-Fructose 6-phosphate (R02740, EC 5.3.1.9). Catalysed by glucose-6-phosphate isomerase: pgi.
* alpha-D-Glucose 6-phosphate <=> D-Fructose 6-phosphate (R13199, EC 5.3.1.9). Catalysed by glucose-6-phosphate isomerase: pgi.
* D-Glucose 1-phosphate <=> D-Glucose 6-phosphate (R08639, EC 5.4.2.2). Catalysed by phosphomannomutase / phosphoglucomutase: lpg2486.
* D-Glucose 6-phosphate <=> D-Glucose. ATP + D-Glucose <=> ADP + D-Glucose 6-phosphate (R00299, EC 2.7.1.2). Catalysed by glucokinase: glk (lpg0419).
* D-Glucose 6-phosphate <=> D-Fructose 6-phosphate (R00771, EC 5.3.1.9). Catalysed by glucose-6-phosphate isomerase: pgi.
* 1D-myo-Inositol 3-phosphate <=> myo-Inositol. 1D-myo-Inositol 3-phosphate + H2O <=> myo-Inositol + Orthophosphate (R01187, EC 3.1.3.25). Catalysed by myo-inositol-1(or 4)-monophosphatase: suhB (lpg1748).
* myo-Inositol <=> 2,4,6/3,5-Pentahydroxycyclohexanone. myo-Inositol + NAD+ <=> 2,4,6/3,5-Pentahydroxycyclohexanone + NADH + H+ (R01183, EC 1.1.1.18). Catalysed by myo-inositol 2-dehydrogenase / D-chiro-inositol 1-dehydrogenase: lpg1652.
* Starch <=> Maltose + Dextrin. Starch <=> Dextrin + Maltose (R02112, EC 3.2.1.1). Catalysed by alpha-amylase: lpg1669, lpg1671.
* Maltodextrin <=> Maltose. Maltodextrin + H2O <=> Maltose (R11262, EC 3.2.1.1). Catalysed by alpha-amylase: lpg1669, lpg1671.
* Succinate <=> Succinyl-CoA. ATP + Succinate + CoA <=> ADP + Orthophosphate + Succinyl-CoA (R00405, EC 6.2.1.5). Catalysed by succinyl-CoA synthetase alpha subunit: sucD (lpg0535); succinyl-CoA synthetase beta subunit: sucC (lpg0534).
* Succinate <=> Fumarate. Quinone + Succinate <=> Hydroquinone + Fumarate (R02164, EC 1.3.5.1). Catalysed by succinate dehydrogenase flavoprotein subunit: sdhA (lpg0530); succinate dehydrogenase iron-sulfur subunit: sdhB (lpg0531); succinate dehydrogenase cytochrome b subunit: sdhC (lpg0528); succinate dehydrogenase membrane anchor subunit: sdhD (lpg0529).
* beta-Citronellol <=> (R)-(+)-Citronellal. beta-Citronellol + NAD+ <=> (R)-(+)-Citronellal + NADH + H+ (R10125, EC 1.1.1.-). Catalysed by citronellol/citronellal dehydrogenase: lpg1382.
* Fe-coproporphyrin III <=> Coproporphyrin III. Fe-coproporphyrin III + 2 H+ <=> Coproporphyrin III + Fe2+ (R11329, EC 4.99.1.9). Catalysed by protoporphyrin/coproporphyrin ferrochelatase: hemH.
* Aminofructose 6-phosphate <=> Iminoerythrose 4-phosphate. Aminofructose 6-phosphate + D-Ribose 5-phosphate <=> Iminoerythrose 4-phosphate + Sedoheptulose 7-phosphate (R06590, EC 2.2.1.1). Catalysed by transketolase: tktA.
* Cadaverine <=> 5-Aminopentanal. Cadaverine + H2O + Oxygen <=> 5-Aminopentanal + Ammonia + Hydrogen peroxide (R06740, EC 1.4.3.21). Catalysed by primary-amine oxidase: tynA.
* AMP <=> ADP. ATP + AMP <=> 2 ADP (R00127, EC 2.7.4.3). Catalysed by adenylate kinase: adk (lpg1411).
* IMP <=> 1-(5'-Phosphoribosyl)-5-formamido-4-imidazolecarboxamide. IMP + H2O <=> 1-(5'-Phosphoribosyl)-5-formamido-4-imidazolecarboxamide (R01127, EC 3.5.4.10). Catalysed by phosphoribosylaminoimidazolecarboxamide formyltransferase / IMP cyclohydrolase: purH (lpg0460).
* IMP <=> Xanthosine 5'-phosphate. IMP + NAD+ + H2O <=> Xanthosine 5'-phosphate + NADH + H+ (R01130, EC 1.1.1.205). Catalysed by IMP dehydrogenase: guaB (lpg1723), lpg2843.
* Xanthosine 5'-phosphate <=> Xanthine. Xanthosine 5'-phosphate + Diphosphate <=> Xanthine + 5-Phospho-alpha-D-ribose 1-diphosphate (R02142, EC 2.4.2.8). Catalysed by hypoxanthine phosphoribosyltransferase: lpg1519.
* Xanthosine 5'-phosphate <=> Xanthosine. Xanthosine 5'-phosphate + H2O <=> Xanthosine + Orthophosphate (R02719, EC 3.1.3.5). Catalysed by 5'-nucleotidase: lpg2677; 5'/3'-nucleotidase: surE (lpg1282).
* Xanthosine <=> Xanthine. Xanthosine + Orthophosphate <=> Xanthine + alpha-D-Ribose 1-phosphate (R02297, EC 2.4.2.1). Catalysed by purine-nucleoside phosphorylase: xapA (lpg1434).
* L-Asparagine <=> L-Aspartate. L-Asparagine + H2O <=> L-Aspartate + Ammonia (R00485, EC 3.5.1.1). Catalysed by L-asparaginase: lpg2873.
* L-Asparagine <=> L-Aspartate. ATP + L-Aspartate + L-Glutamine + H2O <=> AMP + Diphosphate + L-Asparagine + L-Glutamate (R00578, EC 6.3.5.4). Catalysed by asparagine synthase (glutamine-hydrolysing): wbmI (lpg2949).
* N-Acetylornithine <=> L-Ornithine. N-Acetylornithine + H2O <=> Acetate + L-Ornithine (R00669, EC 3.5.1.16). Catalysed by acetylornithine deacetylase: argE (lpg1164).
* Ethanol <=> Acetaldehyde. Ethanol + NADP+ <=> Acetaldehyde + NADPH + H+ (R00746, EC 1.1.1.2). Catalysed by alcohol dehydrogenase (NADP+): lpg0612.
* Ethanol <=> Acetaldehyde. Ethanol + NAD+ <=> Acetaldehyde + NADH + H+ (R00754, EC 1.1.1.1). Catalysed by alcohol dehydrogenase, propanol-preferring: lpg2492.
* 5-Phosphoribosylamine <=> 5-Phospho-alpha-D-ribose 1-diphosphate. 5-Phosphoribosylamine + Diphosphate + L-Glutamate <=> L-Glutamine + 5-Phospho-alpha-D-ribose 1-diphosphate + H2O (R01072, EC 2.4.2.14). Catalysed by amidophosphoribosyltransferase: purF (lpg1674).
* L-Leucine <=> 4-Methyl-2-oxopentanoate. L-Leucine + H2O + NAD+ <=> 4-Methyl-2-oxopentanoate + Ammonia + NADH + H+ (R01088, EC 1.4.1.9). Catalysed by leucine dehydrogenase: lpg2276.
* beta-D-Glucose <=> beta-D-Glucose 6-phosphate. ATP + beta-D-Glucose <=> ADP + beta-D-Glucose 6-phosphate (R01600, EC 2.7.1.2). Catalysed by glucokinase: glk.
* alpha-D-Glucose <=> alpha-D-Glucose 6-phosphate. ATP + alpha-D-Glucose <=> ADP + alpha-D-Glucose 6-phosphate (R01786, EC 2.7.1.2). Catalysed by glucokinase: glk.
* (S)-3-Hydroxybutanoyl-CoA <=> Acetoacetyl-CoA. (S)-3-Hydroxybutanoyl-CoA + NAD+ <=> Acetoacetyl-CoA + NADH + H+ (R01975, EC 1.1.1.35). Catalysed by 3-hydroxyacyl-CoA dehydrogenase / enoyl-CoA hydratase / 3-hydroxybutyryl-CoA epimerase: yfcX (lpg1596).
* N-Acetylornithine <=> N-Acetyl-L-glutamate 5-semialdehyde. N-Acetylornithine + 2-Oxoglutarate <=> N-Acetyl-L-glutamate 5-semialdehyde + L-Glutamate (R02283, EC 2.6.1.11). Catalysed by acetylornithine/N-succinyldiaminopimelate aminotransferase: argD (lpg2968).
* (S)-3-Hydroxybutanoyl-CoA <=> Crotonoyl-CoA. (S)-3-Hydroxybutanoyl-CoA <=> Crotonoyl-CoA + H2O (R03026, EC 4.2.1.150, 4.2.1.17). Catalysed by short-chain-enoyl-CoA hydratase: lpg0869; 3-hydroxyacyl-CoA dehydrogenase / enoyl-CoA hydratase / 3-hydroxybutyryl-CoA epimerase: yfcX.
* Links (S)-2-Methylbutanoyl-CoA and CoA. (S)-2-Methylbutanoyl-CoA + Enzyme N6-(dihydrolipoyl)lysine <=> CoA + [Dihydrolipoyllysine-residue (2-methylpropanoyl)transferase] S-(2-methylbutanoyl)dihydrolipoyllysine (R03174, EC 2.3.1.168). Catalysed by 2-oxoisovalerate dehydrogenase E2 component (dihydrolipoyl transacylase): lpg1560.
* 5-Phosphoribosylamine <=> 5'-Phosphoribosylglycinamide. ATP + 5-Phosphoribosylamine + Glycine <=> ADP + Orthophosphate + 5'-Phosphoribosylglycinamide (R04144, EC 6.3.4.13). Catalysed by phosphoribosylamine---glycine ligase: lpg1673.
* 5'-Phosphoribosylglycinamide <=> 5'-Phosphoribosyl-N-formylglycinamide. 10-Formyltetrahydrofolate + 5'-Phosphoribosylglycinamide <=> Tetrahydrofolate + 5'-Phosphoribosyl-N-formylglycinamide (R04325, EC 2.1.2.2). Catalysed by phosphoribosylglycinamide formyltransferase 1: lpg1672.
* 5'-Phosphoribosyl-N-formylglycinamide <=> 2-(Formamido)-N1-(5'-phosphoribosyl)acetamidine. ATP + 5'-Phosphoribosyl-N-formylglycinamide + L-Glutamine + H2O <=> ADP + Orthophosphate + 2-(Formamido)-N1-(5'-phosphoribosyl)acetamidine + L-Glutamate (R04463, EC 6.3.5.3). Catalysed by phosphoribosylformylglycinamidine synthase subunit PurQ / glutaminase: purQ; phosphoribosylformylglycinamidine synthase subunit PurL: purL2 (lpg1678).
* 2-(Formamido)-N1-(5'-phosphoribosyl)acetamidine <=> Aminoimidazole ribotide. ATP + 2-(Formamido)-N1-(5'-phosphoribosyl)acetamidine <=> ADP + Orthophosphate + Aminoimidazole ribotide (R04208, EC 6.3.3.1). Catalysed by phosphoribosylformylglycinamidine cyclo-ligase: purM (lpg1677).
* Aminoimidazole ribotide <=> 5-Carboxyamino-1-(5-phospho-D-ribosyl)imidazole. ATP + Aminoimidazole ribotide + HCO3- <=> ADP + Orthophosphate + 5-Carboxyamino-1-(5-phospho-D-ribosyl)imidazole (R07404, EC 6.3.4.18). Catalysed by 5-(carboxyamino)imidazole ribonucleotide synthase: purK (lpg0217).
* 5-Carboxyamino-1-(5-phospho-D-ribosyl)imidazole <=> 1-(5-Phospho-D-ribosyl)-5-amino-4-imidazolecarboxylate (R07405, EC 5.4.99.18). Catalysed by 5-(carboxyamino)imidazole ribonucleotide mutase: purE (lpg0218).
* 1-(5-Phospho-D-ribosyl)-5-amino-4-imidazolecarboxylate <=> 1-(5'-Phosphoribosyl)-5-amino-4-(N-succinocarboxamide)-imidazole. ATP + 1-(5-Phospho-D-ribosyl)-5-amino-4-imidazolecarboxylate + L-Aspartate <=> ADP + Orthophosphate + 1-(5'-Phosphoribosyl)-5-amino-4-(N-succinocarboxamide)-imidazole (R04591, EC 6.3.2.6). Catalysed by phosphoribosylaminoimidazole-succinocarboxamide synthase: lpg1675.
* 1-(5'-Phosphoribosyl)-5-amino-4-(N-succinocarboxamide)-imidazole <=> 1-(5'-Phosphoribosyl)-5-amino-4-imidazolecarboxamide. 1-(5'-Phosphoribosyl)-5-amino-4-(N-succinocarboxamide)-imidazole <=> Fumarate + 1-(5'-Phosphoribosyl)-5-amino-4-imidazolecarboxamide (R04559, EC 4.3.2.2). Catalysed by adenylosuccinate lyase: lpg0801.
* 1-(5'-Phosphoribosyl)-5-amino-4-imidazolecarboxamide <=> 1-(5'-Phosphoribosyl)-5-formamido-4-imidazolecarboxamide. 10-Formyltetrahydrofolate + 1-(5'-Phosphoribosyl)-5-amino-4-imidazolecarboxamide <=> Tetrahydrofolate + 1-(5'-Phosphoribosyl)-5-formamido-4-imidazolecarboxamide (R04560, EC 2.1.2.3). Catalysed by phosphoribosylaminoimidazolecarboxamide formyltransferase / IMP cyclohydrolase: purH.
* (2S,3S)-3-Hydroxy-2-methylbutanoyl-CoA <=> 2-Methylacetoacetyl-CoA. (2S,3S)-3-Hydroxy-2-methylbutanoyl-CoA + NAD+ <=> 2-Methylacetoacetyl-CoA + NADH + H+ (R04203, EC 1.1.1.35). Catalysed by 3-hydroxyacyl-CoA dehydrogenase / enoyl-CoA hydratase / 3-hydroxybutyryl-CoA epimerase: yfcX.
* (2S,3S)-3-Hydroxy-2-methylbutanoyl-CoA <=> 2-Methylbut-2-enoyl-CoA. (2S,3S)-3-Hydroxy-2-methylbutanoyl-CoA <=> 2-Methylbut-2-enoyl-CoA + H2O (R04204, EC 4.2.1.17). Catalysed by 3-hydroxyacyl-CoA dehydrogenase / enoyl-CoA hydratase / 3-hydroxybutyryl-CoA epimerase: yfcX.
* 2-Octaprenyl-6-methoxy-1,4-benzoquinone <=> 2-Octaprenyl-3-methyl-6-methoxy-1,4-benzoquinone. 2-Octaprenyl-6-methoxy-1,4-benzoquinone + S-Adenosyl-L-methionine <=> 2-Octaprenyl-3-methyl-6-methoxy-1,4-benzoquinone + S-Adenosyl-L-homocysteine (R04990). Catalysed by demethylmenaquinone methyltransferase / 2-methoxy-6-polyprenyl-1,4-benzoquinol methylase: lpg2903.
* 2-Octaprenyl-3-methyl-5-hydroxy-6-methoxy-1,4-benzoquinone <=> Ubiquinone-8. 2-Octaprenyl-3-methyl-5-hydroxy-6-methoxy-1,4-benzoquinone + S-Adenosyl-L-methionine <=> Ubiquinone-8 + S-Adenosyl-L-homocysteine (R05614, EC 2.1.1.64). Catalysed by 2-polyprenyl-6-hydroxyphenyl methylase / 3-demethylubiquinone-9 3-methyltransferase: ubiG.
* (S)-3-Methyl-2-oxopentanoic acid + Enzyme N6-(lipoyl)lysine <=> [Dihydrolipoyllysine-residue (2-methylpropanoyl)transferase] S-(2-methylbutanoyl)dihydrolipoyllysine + CO2 (R04225, EC 1.2.4.4). Catalysed by 2-oxoisovalerate dehydrogenase E1 component subunit alpha: lpg1558; 2-oxoisovalerate dehydrogenase E1 component subunit beta: lpg1559; 2-oxoisovalerate dehydrogenase E1 component: lpg2581.
* Enzyme N6-(dihydrolipoyl)lysine + NAD+ <=> Enzyme N6-(lipoyl)lysine + NADH + H+ (R07618, EC 1.8.1.4). Catalysed by dihydrolipoyl dehydrogenase: lpdA.

## Other genes on the map
* hss (lpg2495): homospermidine synthase [K00808; EC 2.5.1.44]
* lpg1155: pyruvate decarboxylase [K01568; EC 4.1.1.1]
* plsX (lpg1392): fatty acid/phospholipid synthesis protein PlsX [K03621; EC 2.3.1.274]
* lpg0007: probable hydrolase [K12251; EC 3.5.1.53]
* lpg0175: pyoverdine biosynthesis protein PvcB [K22874; EC 1.14.20.9, 1.14.20.10]
* pvcA (lpg0174): pyoverdine biosynthesis protein PvcA [K22952; EC 4.1.99.24]

## Modules complete in this genome
* Shikimate pathway, phosphoenolpyruvate + erythrose-4P => chorismate (M00022)
* Tryptophan biosynthesis, chorismate => tryptophan (M00023)
* C10-C20 isoprenoid biosynthesis, bacteria (M00364)
* Histidine biosynthesis, PRPP => histidine (M00026)
* Heme biosynthesis, plants and bacteria, glutamate => heme (M00121)
* dTDP-L-Rha biosynthesis, Glc-1P => dTDP-L-Rha (M00793)
